One subsystem of Path2Models BMID000000140540, a genome-scale metabolic model of Alkalilimnicola ehrlichei (strain MLHE-1): 11 reactions and 12 genes.
The model assigns no subsystems; reactions are grouped by the KEGG pathway of their KEGG reaction, so a group may be only a fragment of its pathway. Arrows are two-way because the pipeline did not curate directions.

reaction | equation | compartment | EC | gene rule | PMID
R07765 | H(+) + NADH(2-) + (2E)-Octadecenoyl-[acp] <=> Octadecanoyl-[acyl-carrier protein] + NAD(+) | intracellular | 1.3.1.93 | Mlg_2277 or Mlg_2379 | -
R07764 | H2O + (2E)-Octadecenoyl-[acp] <=> 3-Hydroxyoctadecanoyl-[acp] | intracellular | 4.2.1.134 | Mlg_1853 | -
R07763 | H(+) + 3-Oxostearoyl-[acp] + NADPH <=> 3-Hydroxyoctadecanoyl-[acp] + NADP(+) | intracellular | 1.1.1.100 | Mlg_1421 | -
R07759 | H(+) + 3-oxooctadecanoyl-CoA(4-) + NADPH <=> 3-hydroxyoctadecanoyl-CoA(4-) + NADP(+) | intracellular | 1.1.1.-, 1.1.1.211, 1.1.1.330 | Mlg_1421 | -
R07762 | CO(2) + 3-Oxostearoyl-[acp] + holo-[acyl-carrier protein] <=> carboxyacetyl-[acyl-carrier protein] + palmitoyl-[acyl-carrier protein] | intracellular | 2.3.1.179, 2.3.1.199, 2.3.1.41 | Mlg_1419 or Mlg_1373 | -
R07951 | H2O + (2E,6Z,9Z,12Z,15Z,18Z)-Tetracosahexa-2,6,9,12,15,18-enoyl-CoA <=> (6Z,9Z,12Z,15Z,18Z)-3-Hydroxytetracosapenta-6,9,12,15,18-enoyl-CoA | intracellular | 4.2.1.- | Mlg_2111 | -
Stearoyl-CoA hydrolase | H2O + stearoyl-CoA(4-) <=> H(+) + CoA + stearate | intracellular | 3.1.2.2, 3.1.2.20 | Mlg_2409 | -
Palmitoyl-CoA hydrolase | H2O + palmitoyl-CoA <=> H(+) + palmitate + CoA | intracellular | 3.1.2.2, 3.1.2.22 | Mlg_2409 or Mlg_1601 or Mlg_2127 or Mlg_2490 | -
R07935 | H2O + (2E,6Z,9Z,12Z,15Z,18Z,21Z)-Tetracosahepta-2,6,9,12,15,18,21-enoyl- CoA <=> (6Z,9Z,12Z,15Z,18Z,21Z)-3-Hydroxytetracosahexa-6,9,12,15,18,21- enoyl-CoA | intracellular | 4.2.1.-, 4.2.1.74 | Mlg_2111 | -
steroyl-CoA,hydrogen-donor:oxygen oxidoreductase | 2 H(+) + 2 ferrocytochrome b5 + stearoyl-CoA(4-) + dioxygen <=> 2 ferricytochrome b5 + 2 H2O + oleoyl-CoA(4-) | intracellular | 1.14.19.1 | MetaCyc_GHAX_1818_MONOMER | -
Oleoyl-CoA hydrolase | H2O + oleoyl-CoA(4-) <=> H(+) + CoA + oleate | intracellular | 3.1.2.-, 3.1.2.2, 3.1.2.20 | Mlg_2409 | -

Genes: Mlg_2277, Mlg_2379, Mlg_1853, Mlg_1419, Mlg_1373, Mlg_1421, Mlg_2111, Mlg_2409, Mlg_1601, Mlg_2127, Mlg_2490, MetaCyc_GHAX_1818_MONOMER

Subsystem: Biosynthesis of unsaturated fatty acids